# Streptomycin biosynthesis - Helicobacter pylori oki154
KEGG pathway hpye00521
Organism: Helicobacter pylori oki154 (Prokaryotes > Bacteria > Campylobacterota > Helicobacter)
Projected from a reference pathway through KEGG orthologs, so not all of it need apply to this organism.
Class: Metabolism > Biosynthesis of other secondary metabolites

Reactions:
- D-Glucose 1-phosphate <=> D-Glucose 6-phosphate (R08639, EC 5.4.2.2). Catalysed by phosphomannomutase / phosphoglucomutase: HPOKI154_06445.
- D-Glucose => D-Glucose 6-phosphate. ATP + D-Glucose <=> ADP + D-Glucose 6-phosphate (R00299, EC 2.7.1.2). Catalysed by glucokinase: HPOKI154_05490.
